Ubiquinone and other terpenoid-quinone biosynthesis in Pseudoflavonifractor sp. Marseille-P3106
Subsystem of 1871015.0 (lanl/friendlyNets), a genome-scale metabolic model of Pseudoflavonifractor sp. Marseille-P3106. It holds 11 reactions and 5 genes.
The model file names no subsystems; reactions are grouped by the subsystem or pathway that their identifiers have in BiGG, VMH, KEGG or MetaCyc, so a group may be only a fragment of its pathway.

- 2-Oxoglutarate + L-Tyrosine ⇌ L-Glutamate + p-hydroxyphenylpyruvate in the cytosol. L-Tyrosine:2-oxoglutarate aminotransferase (EC 2.6.1.1, 2.6.1.5, 2.6.1.57), encoded by MBU5434904.1 or MBU5435749.1 or MBU5435249.1 or MBU5434759.1 or MBU5434226.1.
- Chorismate → 4-Hydroxybenzoate + Pyruvate in the cytosol. chorismate pyruvate-lyase (4-hydroxybenzoate-forming) (EC 4.1.3.40), no gene assigned.
- 4-Hydroxybenzoate + Farnesylfarnesylgeraniol → 3-Octaprenyl-4-hydroxybenzoate + PPi + H+ in the cytosol. all-trans-octaprenyl-diphosphate:4-hydroxybenzoate 3-octaprenyltransferase (EC 2.5.1.-, 2.5.1.39), no gene assigned.
- Chorismate → Isochorismate in the cytosol. Chorismate hydroxymutase (EC 5.4.4.2, 5.4.99.6), no gene assigned.
- Isochorismate + 2-Oxoglutarate + H+ → CO2 + 2-Succinyl-5-enolpyruvyl-6-hydroxy-3-cyclohexene-1-carboxylate in the cytosol. 2-succinyl-5-enolpyruvyl-6-hydroxy-3-cyclohexene-1-carboxylate synthase (EC 2.2.1.9), no gene assigned.
- 2-Succinyl-5-enolpyruvyl-6-hydroxy-3-cyclohexene-1-carboxylate → SHCHC + Pyruvate in the cytosol. 2-succinyl-6-hydroxy-2,4-cyclohexadiene-1-carboxylate synthase (EC 4.2.99.20), no gene assigned.
- SHCHC → H2O + Succinylbenzoate in the cytosol. (1R,6R)-6-hydroxy-2-succinylcyclohexa-2,4-diene-1-carboxylate hydrolyase (2-succinylbenzoate-forming) (EC 4.2.1.113), no gene assigned.
- Succinylbenzoate + ATP + CoA → PPi + AMP + H+ + Succinylbenzoyl-CoA in the cytosol. O-Succinylbenzoate:CoA ligase (AMP-forming) (EC 6.2.1.26), no gene assigned.
- 2-Octaprenyl-6-methoxyphenol + NADPH + O2 → H2O + NADP + H+ + 2-Octaprenyl-6-methoxy-1,4-benzoquinone in the cytosol. rxn03396 (EC 1.14.13.-), no gene assigned.
- 2-Octaprenyl-6-methoxy-1,4-benzoquinone + S-Adenosyl-L-methionine → 2-Octaprenyl-3-methyl-6-methoxy-1,4-benzoquinone + S-Adenosyl-homocysteine + H+ in the cytosol. rxn03397_c0 (EC 2.1.1.201), no gene assigned.
- NADPH + O2 + H+ + 2-Octaprenyl-3-methyl-6-methoxy-1,4-benzoquinone → 2-Octaprenyl-3-methyl-5-hydroxy-6-methoxy-1,4-benzoquinone + H2O + NADP in the cytosol. 2-Octaprenyl-3-methyl-6-methoxy-1,4-benzoquinone ,NADPH2:oxygen oxidoreductase (EC 1.14.13.-), no gene assigned.

Genes: MBU5434904.1, MBU5435749.1, MBU5435249.1, MBU5434759.1, MBU5434226.1